Organism: Mus musculus
Category: Metabolic
Propagated by homology from PW017105

## Description
A triglyceride (TG, triacylglycerol, TAG, or triacylglyceride) is an ester derived from glycerol and three fatty acids. Triglycerides are the main constituents of body fat in humans and other animals, as well as vegetable fat. They are also present in the blood to enable the bidirectional transference of adipose fat and blood glucose from the liver, and are a major component of human skin oils (Wikipedia). De novo biosynthesis of triglycerides is also known as the phosphatidic acid pathway, and it is mainly associated with the liver and adipose tissue. All membrane-localized enzymes are coloured dark green in the image. First, dihydroxyacetone phosphate (or glycerone phosphate) from glycolysis is used by the cytosolic enzyme glycerol-3-phosphate dehydrogenase [NAD(+)] to synthesize sn-glycerol 3-phosphate. Second, the mitochondrial outer membrane enzyme glycerol-3-phosphate acyltransferase esterifies an acyl-group to the sn-1 position of sn-glycerol 3-phosphate to form 1-acyl-sn-glycerol 3-phosphate (lysophosphatidic acid or LPA). The next three steps are localized to the endoplasmic reticulum membrane. The enzyme 1-acyl-sn-glycerol-3-phosphate acyltransferase converts LPA into phosphatidic acid (1,2-diacyl-sn-glycerol 3-phosphate) by esterifying an acyl-group to the sn-2 position of the glycerol backbone. Next, magnesium-dependent phosphatidate phosphatase catalyzes the conversion of phosphatidic acid into diacylglycerol. Last, the enzyme diacylglycerol O-acyltransferase synthesizes triacylglycerol from diacylglycerol and a fatty acyl-CoA.

## Proteins
Diacylglycerol O-acyltransferase 1 (Dgat1, Q9Z2A7); Glycerol-3-phosphate acyltransferase 1, mitochondrial (Gpam, Q61586); Phosphatidate phosphatase LPIN1 (Lpin1, Q91ZP3); 1-acyl-sn-glycerol-3-phosphate acyltransferase beta (Agpat2, Q8K3K7); Glycerol-3-phosphate dehydrogenase [NAD(+)], cytoplasmic (Gpd1, P13707)

## Metabolites
Coenzyme A; DG(14:0/15:0/0:0); Dihydroxyacetone phosphate; Glycerol 3-phosphate; Hydrogen Ion; LPA(14:0/0:0); NAD; NADH; PA(14:0/15:0); Pentadecanoyl-CoA; Phosphate; TG(14:0/15:0/18:1(11Z)); Tetradecanoyl-CoA; Water; cis-Vaccenoyl-CoA

## Reactions
1. NADH + Dihydroxyacetone phosphate + Hydrogen Ion => NAD + Glycerol 3-phosphate; enzyme: Glycerol-3-phosphate dehydrogenase [NAD(+)], cytoplasmic (Gpd1)
2. Tetradecanoyl-CoA + Glycerol 3-phosphate => Coenzyme A + LPA(14:0/0:0); enzyme: Glycerol-3-phosphate acyltransferase 1, mitochondrial (Gpam)
3. Transport: LPA(14:0/0:0) [Mitochondrial Outer Membrane] => LPA(14:0/0:0) [Endoplasmic Reticulum Membrane]
4. Pentadecanoyl-CoA + LPA(14:0/0:0) => Coenzyme A + PA(14:0/15:0); enzyme: 1-acyl-sn-glycerol-3-phosphate acyltransferase beta (Agpat2)
5. Water + PA(14:0/15:0) => DG(14:0/15:0/0:0) + Phosphate; enzyme: Phosphatidate phosphatase LPIN1 (Lpin1)
6. DG(14:0/15:0/0:0) + cis-Vaccenoyl-CoA => TG(14:0/15:0/18:1(11Z)) + Coenzyme A; enzyme: Diacylglycerol O-acyltransferase 1 (Dgat1)

## Linked pathways
Glycolysis via Dihydroxyacetone phosphate

## References
PMID 8944226

Pathway: De Novo Triacylglycerol Biosynthesis TG(14:0/15:0/18:1(11Z)) (SMP0063961, PW064971)